Vitamin B6 metabolism in Helicobacter pylori PeCan4
Subsystem of 765963.4 (emmamglass/PATHGENN), a genome-scale metabolic model of Helicobacter pylori PeCan4. It holds 4 reactions and 4 genes.
The model file names no subsystems; reactions are grouped by the subsystem or pathway that their identifiers have in BiGG, VMH, KEGG or MetaCyc, so a group may be only a fragment of its pathway.
Gene identifiers with a prefix, such as rhj:HZY79_12550, appear to be sequence matches in KEGG and can belong to other species.

1. NAD-dependent threonine 4-phosphate dehydrogenase, EC 1.1.1.262
   4-(Phosphonooxy)-threonine + NAD ⇌ 2-Amino-3-oxo-4-phosphonooxybutyrate + NADH + H+  (cytosol)
   Genes: rhj:HZY79_12550 or hpy:HP1583

2. rxn05116
   H+ + 2-Amino-3-oxo-4-phosphonooxybutyrate → 3-Amino-2-oxopropyl phosphate + CO2  (cytosol)
   Genes: rhj:HZY79_12550 or hpy:HP1583

3. pyridoxine 5'-phosphate synthase, EC 2.6.99.2
   1-deoxy-D-xylulose5-phosphate + 3-Amino-2-oxopropyl phosphate → Pyridoxine phosphate + 2 H2O + Phosphate + H+  (cytosol)
   Genes: hpc:HPPC_08080

4. O-Phospho-4-hydroxy-L-threonine phospho-lyase (adding water), EC 4.2.3.1
   H2O + 4-(Phosphonooxy)-threonine → 4-Hydroxy-L-threonine + Phosphate  (cytosol)
   Genes: hpc:HPPC_00500